Path2Models BMID000000142726: Amino sugar and nucleotide sugar metabolism
Organism: Streptococcus pyogenes M1 476
24 reactions and 28 genes.
The model assigns no subsystems; reactions are grouped by the KEGG pathway of their KEGG reaction, so a group may be only a fragment of its pathway. Arrows are two-way because the pipeline did not curate directions.

1. UTP:alpha-D-glucose-1-phosphate uridylyltransferase, EC 2.7.7.9
   H(+) + diphosphate(3-) + UDP-D-glucose(2-) ⇌ H(+) + UTP (3-) + alpha-D-glucose 1-phosphate(2-)  (intracellular)
   Genes: M1GAS476_1762 or M1GAS476_1905

2. alpha-D-Glucose 1-phosphate 1,6-phosphomutase, EC 5.4.2.10, 5.4.2.2, 5.4.2.5, 5.4.2.6, 5.4.2.8
   alpha-D-glucose 6-phosphate(2-) ⇌ alpha-D-glucose 1-phosphate(2-)  (intracellular)
   Genes: M1GAS476_0996

3. UTP:N-acetyl-alpha-D-glucosamine-1-phosphate uridylyltransferase, EC 2.7.7.23
   H(+) + diphosphate(3-) + UDP-N-acetyl-alpha-D-glucosamine(2-) ⇌ H(+) + UTP (3-) + N-acetyl-alpha-D-glucosamine 1-phosphate(2-)  (intracellular)
   Genes: M1GAS476_0426

4. Acetyl-CoA:D-glucosamine-1-phosphate N-acetyltransferase, EC 2.3.1.157
   H(+) + CoA + N-acetyl-alpha-D-glucosamine 1-phosphate(2-) ⇌ acetyl-CoA(4-) + alpha-D-glucosamine 1-phosphate(1-)  (intracellular)
   Genes: M1GAS476_0426

5. acetyl-CoA:D-glucosamine-6-phosphate N-acetyltransferase, EC 2.3.1.4
   H(+) + CoA + N-acetyl-D-glucosamine 6-phosphate ⇌ acetyl-CoA(4-) + 2-ammonio-2-deoxy-D-glucopyranose 6-phosphate(1-)  (intracellular)
   Genes: M1GAS476_1466

6. L-glutamine:D-fructose-6-phosphate isomerase (deaminating), EC 2.6.1.16
   L-glutamine zwitterion + beta-D-fructofuranose 6-phosphate(2-) ⇌ 2-ammonio-2-deoxy-D-glucopyranose 6-phosphate(1-) + L-glutamate  (intracellular)
   Genes: M1GAS476_1041 or M1GAS476_1202

7. D-glucosamine-6-phosphate aminohydrolase (ketol isomerizing), EC 3.5.99.6
   H2O + 2-ammonio-2-deoxy-D-glucopyranose 6-phosphate(1-) ⇌ NH4(+) + beta-D-fructofuranose 6-phosphate(2-)  (intracellular)
   Genes: M1GAS476_1202 or M1GAS476_1041

8. alpha-D-Glucose 6-phosphate ketol-isomerase, EC 5.3.1.9
   beta-D-fructofuranose 6-phosphate(2-) ⇌ alpha-D-glucose 6-phosphate(2-)  (intracellular)
   Genes: M1GAS476_0221

9. Protein-N(pai)-phosphohistidine:sugar N(pai)-phosphotransferase, EC 2.7.1.69
   2 H(+) + alpha-D-glucose 6-phosphate(2-) + Protein histidine ⇌ D-glucopyranose + Protein N(pi)-phospho-L-histidine  (intracellular)
   Genes: M1GAS476_0245

10. Protein-N(pai)-phosphohistidine:sugar N(pai)-phosphotransferase, EC 2.7.1.69
   2 H(+) + D-mannopyranose 6-phosphate(2-) + Protein histidine ⇌ D-mannopyranose + Protein N(pi)-phospho-L-histidine  (intracellular)
   Genes: M1GAS476_0839 or M1GAS476_0841 or M1GAS476_0842 or M1GAS476_0843 or M1GAS476_1558 or M1GAS476_1559 or M1GAS476_1560

11. Protein-N(pai)-phosphohistidine:sugar N(pai)-phosphotransferase, EC 2.7.1.69
   2 H(+) + N-acetyl-beta-muramate 6-phosphate + Protein histidine ⇌ N-acetylmuramate + Protein N(pi)-phospho-L-histidine  (intracellular)
   Genes: M1GAS476_0245

12. ATP:D-mannose 6-phosphotransferase, EC 2.7.1.1, 2.7.1.7
   H(+) + D-mannopyranose 6-phosphate(2-) + ADP ⇌ D-mannopyranose + ATP  (intracellular)
   Genes: M1GAS476_0839 or M1GAS476_0841 or M1GAS476_0842 or M1GAS476_0843 or M1GAS476_1558 or M1GAS476_1559 or M1GAS476_1560

13. ATP:alpha-D-glucose 6-phosphotransferase, EC 2.7.1.1, 2.7.1.2
   H(+) + alpha-D-glucose 6-phosphate(2-) + ADP ⇌ ATP + alpha-D-glucose  (intracellular)
   Genes: M1GAS476_1323

14. Polyphosphate:D-glucose 6-phosphotransferase, EC 2.7.1.63
   an oligophosphate + alpha-D-glucose ⇌ an oligophosphate + alpha-D-glucose 6-phosphate(2-)  (intracellular)
   Genes: M1GAS476_1323

15. ATP:D-fructose 6-phosphotransferase, EC 2.7.1.1, 2.7.1.4
   H(+) + ADP + beta-D-fructofuranose 6-phosphate(2-) ⇌ beta-D-fructofuranose + ATP  (intracellular)
   Genes: M1GAS476_1617

16. D-mannose-6-phosphate aldose-ketose-isomerase, EC 5.3.1.8
   beta-D-fructofuranose 6-phosphate(2-) ⇌ D-mannopyranose 6-phosphate(2-)  (intracellular)
   Genes: M1GAS476_1616

17. N-Acetyl-D-glucosamine-6-phosphate amidohydrolase, EC 3.5.1.25
   H2O + N-acetyl-D-glucosamine 6-phosphate ⇌ acetate + 2-ammonio-2-deoxy-D-glucopyranose 6-phosphate(1-)  (intracellular)
   Genes: M1GAS476_1466

18. D-Glucosamine 1-phosphate 1,6-phosphomutase, EC 5.4.2.10, 5.4.2.2
   alpha-D-glucosamine 1-phosphate(1-) ⇌ 2-ammonio-2-deoxy-D-glucopyranose 6-phosphate(1-)  (intracellular)
   Genes: M1GAS476_0825

19. Phosphoenolpyruvate:UDP-N-acetyl-D-glucosamine 1-carboxyvinyl-transferase, EC 2.5.1.7
   UDP-N-acetyl-alpha-D-glucosamine(2-) + phosphoenolpyruvate ⇌ UDP-N-acetyl-3-O-(1-carboxylatovinyl)-alpha-D-glucosamine + phosphate  (intracellular)
   Genes: M1GAS476_0641 or M1GAS476_1169

20. UDP-N-acetylmuramate:NADP+ oxidoreductase, EC 1.1.1.158
   H(+) + NADH(2-) + UDP-N-acetyl-3-O-(1-carboxylatovinyl)-alpha-D-glucosamine ⇌ UDP-N-acetyl-alpha-D-muramate + NAD(+)  (intracellular)
   Genes: M1GAS476_0881

21. UDP-glucose:NAD+ 6-oxidoreductase, EC 1.1.1.22
   H2O + UDP-D-glucose(2-) + 2 NAD(+) ⇌ 3 H(+) + 2 NADH(2-) + UDP-alpha-D-glucuronate(3-)  (intracellular)
   Genes: M1GAS476_0508 or M1GAS476_1902 or M1GAS476_1903

22. UDP-N-acetylmuramate:NADP+ oxidoreductase, EC 1.1.1.158
   H(+) + UDP-N-acetyl-3-O-(1-carboxylatovinyl)-alpha-D-glucosamine + NADPH ⇌ NADP(+) + UDP-N-acetyl-alpha-D-muramate  (intracellular)
   Genes: M1GAS476_0881

23. N-Acetyl-D-glucosamine 6-phosphate 2-epimerase, EC 5.1.3.9
   N-acetyl-D-glucosamine 6-phosphate ⇌ N-acetyl-D-mannosamine-6-phosphate  (intracellular)
   Genes: M1GAS476_1744

24. D-Mannitol:NAD+ 2-oxidoreductase, EC 4.1.3.3
   pyruvate + N-acetyl-alpha-D-mannosamine ⇌ N-acetylneuraminate  (intracellular)
   Genes: M1GAS476_1739

Genes: M1GAS476_0245, M1GAS476_0221, M1GAS476_0996, M1GAS476_1323, M1GAS476_1762, M1GAS476_1905, M1GAS476_0508, M1GAS476_1902, M1GAS476_1903, M1GAS476_0839, M1GAS476_0841, M1GAS476_0842, M1GAS476_0843, M1GAS476_1558, M1GAS476_1559, M1GAS476_1560, M1GAS476_1617, M1GAS476_1616, M1GAS476_1041, M1GAS476_1202, M1GAS476_0426, M1GAS476_1466, M1GAS476_0825, M1GAS476_0641, M1GAS476_1169, M1GAS476_0881, M1GAS476_1744, M1GAS476_1739